Phenylalanine, tyrosine and tryptophan biosynthesis in an organism or community that the file does not name
Subsystem of bin_101 (msysbio/microbetag), a genome-scale metabolic model of an organism or community that the file does not name. It holds 4 reactions and 3 genes.
The model file names no subsystems; reactions are grouped by the subsystem or pathway that their identifiers have in BiGG, VMH, KEGG or MetaCyc, so a group may be only a fragment of its pathway.

1. Prephenate transaminase
   L-Glutamate + H+ + Prephenate ⇌ L-Arogenate + 2-Oxoglutarate  (cytosol)

2. L-Arogenate hydro-lyase, EC 4.2.1.51, 4.2.1.91
   L-Arogenate → CO2 + H2O + L-Phenylalanine  (cytosol)
   Genes: c_000000004947_13

3. C4HP
   3-(4-Hydroxyphenyl)pyruvate + H+ ⇌ 4-Hydroxyphenylacetaldehyde + CO2  (cytosol)
   Genes: c_000000027420_14

4. SKDH_1
   3-Dehydroshikimate + H+ + NADH → NAD+ + Shikimate  (cytosol)
   Genes: c_000000013109_14

Genes: c_000000004947_13, c_000000027420_14, c_000000013109_14